A KEGG organism pathway
Organism: Collimonas fungivorans (Prokaryotes > Bacteria > Betaproteobacteria > Collimonas) (part 2 of 2)
Derived from the reference map by orthology, which does not show that the pathway is active here.

Further reactions
* 5-Aminolevulinate <=> Porphobilinogen. 2 5-Aminolevulinate <=> Porphobilinogen + 2 H2O (R00036, EC 4.2.1.24). Catalysed by porphobilinogen synthase: hemB (CFU_0435).
* Porphobilinogen <=> Hydroxymethylbilane. 4 Porphobilinogen + H2O <=> Hydroxymethylbilane + 4 Ammonia (R00084, EC 2.5.1.61). Catalysed by hydroxymethylbilane synthase: hemC (CFU_1410).
* Hydroxymethylbilane <=> Uroporphyrinogen III. Hydroxymethylbilane <=> Uroporphyrinogen III + H2O (R03165, EC 4.2.1.75). Catalysed by uroporphyrinogen-III synthase: hemD (CFU_1411).
* Uroporphyrinogen III <=> Precorrin 2. 2 S-Adenosyl-L-methionine + Uroporphyrinogen III <=> 2 S-Adenosyl-L-homocysteine + Precorrin 2 (R03194, EC 2.1.1.107). Catalysed by uroporphyrin-III C-methyltransferase: cysG (CFU_3512), cobA (CFU_3972); uroporphyrin-III C-methyltransferase: hemX (CFU_1412).
* Isocitrate <=> Glyoxylate. Isocitrate <=> Succinate + Glyoxylate (R00479, EC 4.1.3.1). Catalysed by isocitrate/methylisocitrate lyase: aceA.
* Isocitrate <=> 2-Oxoglutarate. Isocitrate + NAD+ <=> 2-Oxoglutarate + CO2 + NADH + H+ (R00709, EC 1.1.1.41). Catalysed by isocitrate dehydrogenase (NAD+): citC (CFU_0031).
* 3-Phospho-D-glycerate <=> 3-Phosphonooxypyruvate. 3-Phospho-D-glycerate + NAD+ <=> 3-Phosphonooxypyruvate + NADH + H+ (R01513, EC 1.1.1.95). Catalysed by D-3-phosphoglycerate dehydrogenase / 2-oxoglutarate reductase: serA (CFU_4427).
* D-Fructose 6-phosphate <=> D-Fructose 1,6-bisphosphate. Diphosphate + D-Fructose 6-phosphate <=> Orthophosphate + D-Fructose 1,6-bisphosphate (R00764, EC 2.7.1.90). Catalysed by ATP-dependent phosphofructokinase / diphosphate-dependent phosphofructokinase: pfkA.
* D-Ribose 5-phosphate <=> 5-Phospho-alpha-D-ribose 1-diphosphate. ATP + D-Ribose 5-phosphate <=> AMP + 5-Phospho-alpha-D-ribose 1-diphosphate (R01049, EC 2.7.6.1). Catalysed by ribose-phosphate pyrophosphokinase: prsA (CFU_0611).
* D-Lysine <=> 6-Amino-2-oxohexanoate. D-Lysine + 2-Oxo acid <=> 6-Amino-2-oxohexanoate + D-Amino acid (R02851, EC 2.6.1.21). Catalysed by D-alanine transaminase: CFU_4197.
* Delta1-Piperideine-2-carboxylate <=> L-Pipecolate. L-Pipecolate + NAD+ <=> Delta1-Piperideine-2-carboxylate + NADH + H+ (R02201, EC 1.5.1.1). Catalysed by 1-piperideine-2-carboxylate/1-pyrroline-2-carboxylate reductase [NAD(P)H]: CFU_3543.
* L-Serine <=> O-Acetyl-L-serine. L-Serine + Acetyl-CoA <=> O-Acetyl-L-serine + CoA (R00586, EC 2.3.1.30). Catalysed by serine O-acetyltransferase: cysE (CFU_2026), cysE2 (CFU_2345).
* L-Serine <=> 5,10-Methylenetetrahydromethanopterin. L-Serine + 5,6,7,8-Tetrahydromethanopterin <=> 5,10-Methylenetetrahydromethanopterin + Glycine + H2O (R09099, EC 2.1.2.1). Catalysed by glycine hydroxymethyltransferase: glyA, glyA2.
* 2-Phospho-D-glycerate <=> 3-Phospho-D-glycerate (R01518, EC 5.4.2.11). Catalysed by 2,3-bisphosphoglycerate-dependent phosphoglycerate mutase: gpmA (CFU_4064); 2,3-bisphosphoglycerate-dependent phosphoglycerate mutase: gpmB (CFU_3957).
* alpha-D-Glucose 6-phosphate <=> beta-D-Fructose 6-phosphate (R02740, EC 5.3.1.9). Catalysed by glucose-6-phosphate isomerase: pgi1.
* Homogentisate <=> 4-Maleylacetoacetate. Homogentisate + Oxygen <=> 4-Maleylacetoacetate (R02519, EC 1.13.11.5). Catalysed by homogentisate 1,2-dioxygenase: hmgA (CFU_3219).
* 4-Maleylacetoacetate <=> 4-Fumarylacetoacetate (R03181, EC 5.2.1.2). Catalysed by maleylacetoacetate isomerase: maiA (CFU_3430).
* 3-Fumarylpyruvate <=> Fumarate + Pyruvate. 3-Fumarylpyruvate + H2O <=> Fumarate + Pyruvate (R01085, EC 3.7.1.20). Catalysed by fumarylpyruvate hydrolase: fst (CFU_3431).
* 4-Hydroxybenzoate <=> Phenol. 4-Hydroxybenzoate <=> Phenol + CO2 (R01238, EC 4.1.1.61). Catalysed by flavin prenyltransferase: ubiX (CFU_3901).
* 3,4-Dihydroxybenzoate <=> 3-Carboxy-cis,cis-muconate. 3,4-Dihydroxybenzoate + Oxygen <=> 3-Carboxy-cis,cis-muconate (R01631, EC 1.13.11.3). Catalysed by protocatechuate 3,4-dioxygenase, alpha subunit: pcaG (CFU_2078); protocatechuate 3,4-dioxygenase, beta subunit: pcaH (CFU_2079).
* Formate <=> CO2. Formate + NAD+ <=> H+ + CO2 + NADH (R00519, EC 1.17.1.9). Catalysed by formate dehydrogenase major subunit: fdoG (CFU_0821), fdhF (CFU_0885), fdsA (CFU_2005); formate dehydrogenase iron-sulfur subunit: fdoH (CFU_0820), fdsB (CFU_0884), fdsB2 (CFU_2004); formate dehydrogenase subunit delta: fdsD (CFU_0887), fdsD2 (CFU_2006); formate dehydrogenase subunit gamma: fdoI (CFU_0819), fdsG (CFU_0883), fdsG2 (CFU_2003).
* 4-Hydroxybenzoate <=> 3,4-Dihydroxybenzoate. 4-Hydroxybenzoate + Oxygen + NADPH + H+ <=> 3,4-Dihydroxybenzoate + NADP+ + H2O (R01298, EC 1.14.13.2). Catalysed by p-hydroxybenzoate 3-monooxygenase: pobA (CFU_0487).
* Formaldehyde <=> Formate. Formaldehyde + NAD+ + H2O <=> Formate + NADH + H+ (R00604, EC 1.2.1.46). Catalysed by glutathione-independent formaldehyde dehydrogenase: fdhA (CFU_3085).
* S-(Hydroxymethyl)glutathione <=> S-Formylglutathione. S-(Hydroxymethyl)glutathione + NAD+ <=> S-Formylglutathione + NADH + H+ (R06983, EC 1.1.1.284). Catalysed by S-(hydroxymethyl)glutathione dehydrogenase / alcohol dehydrogenase: Alcohol dehydrogenase class III (CFU_2422).
* S-Formylglutathione <=> Formate. S-Formylglutathione + H2O <=> Formate + Glutathione (R00527, EC 3.1.2.12). Catalysed by S-formylglutathione hydrolase: fghA (CFU_2421).
* D-Gluconic acid <=> 6-Phospho-D-gluconate. ATP + D-Gluconic acid <=> ADP + 6-Phospho-D-gluconate (R01737, EC 2.7.1.12). Catalysed by gluconokinase: gntK (CFU_4422).
* D-Gluconic acid <=> 2-Keto-D-gluconic acid. D-Gluconic acid + NADP+ <=> 2-Keto-D-gluconic acid + NADPH + H+ (R01739, EC 1.1.1.215). Catalysed by glyoxylate/hydroxypyruvate/2-ketogluconate reductase: CFU_3055.
* L-Aspartate 4-semialdehyde <=> (2S,4S)-4-Hydroxy-2,3,4,5-tetrahydrodipicolinate. L-Aspartate 4-semialdehyde + Pyruvate <=> (2S,4S)-4-Hydroxy-2,3,4,5-tetrahydrodipicolinate + H2O (R10147, EC 4.3.3.7). Catalysed by 4-hydroxy-tetrahydrodipicolinate synthase: dapA (CFU_1678), dapA2 (CFU_2844).
* 3-Hydroxypimeloyl-CoA <=> 3-Oxopimeloyl-CoA. 3-Hydroxypimeloyl-CoA + NAD+ <=> 3-Oxopimeloyl-CoA + NADH + H+ (R05305, EC 1.1.1.35). Catalysed by 3-hydroxyacyl-CoA dehydrogenase / enoyl-CoA hydratase / 3-hydroxybutyryl-CoA epimerase: fadB2; 3-hydroxyacyl-CoA dehydrogenase: fadB.
* 3-Oxopimeloyl-CoA <=> Glutaryl-CoA. 3-Oxopimeloyl-CoA + CoA <=> Glutaryl-CoA + Acetyl-CoA (R05586, EC 2.3.1.16). Catalysed by acetyl-CoA acyltransferase: fadA.
* Dimethylamine <=> Methylamine. Dimethylamine + H2O + Electron-transferring flavoprotein <=> Methylamine + Formaldehyde + Reduced electron-transferring flavoprotein (R01588, EC 1.5.8.1). Catalysed by dimethylamine/trimethylamine dehydrogenase: CFU_2684.
* Trimethylamine <=> Dimethylamine. Trimethylamine + H2O + Electron-transferring flavoprotein <=> Dimethylamine + Formaldehyde + Reduced electron-transferring flavoprotein (R02511, EC 1.5.8.2). Catalysed by dimethylamine/trimethylamine dehydrogenase: CFU_2684.
* Xanthine <=> Urate. Xanthine + NAD+ + H2O <=> Urate + NADH + H+ (R02103, EC 1.17.1.4). Catalysed by xanthine dehydrogenase YagR molybdenum-binding subunit: CFU_2114; xanthine dehydrogenase YagS FAD-binding subunit: CFU_2113; xanthine dehydrogenase small subunit: xdhA (CFU_4144); xanthine dehydrogenase large subunit: xdhB (CFU_4145); xanthine dehydrogenase YagT iron-sulfur-binding subunit: CFU_2112.
* 5-Hydroxyisourate <=> 5-Hydroxy-2-oxo-4-ureido-2,5-dihydro-1H-imidazole-5-carboxylate. 5-Hydroxyisourate + H2O <=> 5-Hydroxy-2-oxo-4-ureido-2,5-dihydro-1H-imidazole-5-carboxylate (R06601, EC 3.5.2.17). Catalysed by 5-hydroxyisourate hydrolase: CFU_3448.
* (S)-Allantoin <=> Allantoate. (S)-Allantoin + H2O <=> Allantoate (R02425, EC 3.5.2.5). Catalysed by allantoinase: Chitooligosaccharide deacetylase (CFU_3449).
* Urea <=> HCO3- + Ammonia. Urea + 2 H2O <=> HCO3- + 2 Ammonia (R13420, EC 3.5.1.5). Catalysed by urease subunit alpha: ureC (CFU_2854); urease subunit beta: ureB (CFU_2853); urease subunit gamma: ureA (CFU_2852).
* Allantoate <=> (S)-Ureidoglycine. Allantoate + H2O <=> (S)-Ureidoglycine + Ammonia + CO2 (R02423, EC 3.5.3.9). Catalysed by allantoate deiminase: CFU_3021.
* (S)-Allantoin <=> (R)(-)-Allantoin (R03925, EC 5.1.99.3). Catalysed by allantoin racemase: hyuE (CFU_2710).
* Acrylic acid <=> Acrylamide. Acrylic acid + Ammonia <=> Acrylamide + H2O (R05551, EC 3.5.1.4). Catalysed by amidase: amiE (CFU_2925).
* Hydrogen sulfide <=> Polysulfide. n Hydrogen sulfide + n Quinone <=> Polysulfide + n Hydroquinone (R10152, EC 1.8.5.4). Catalysed by sulfide:quinone oxidoreductase: CFU_1129.
* 3-Oxoadipate <=> 3-Oxoadipyl-CoA. Succinyl-CoA + 3-Oxoadipate <=> Succinate + 3-Oxoadipyl-CoA (R02990, EC 2.8.3.6). Catalysed by 3-oxoadipate CoA-transferase, alpha subunit: pcaI (CFU_0158); 3-oxoadipate CoA-transferase, beta subunit: pcaJ (CFU_0159).
* Thiosulfate <=> Sulfite. Thiosulfate + Cyanide ion <=> Sulfite + Thiocyanate (R01931, EC 2.8.1.1). Catalysed by thiosulfate/3-mercaptopyruvate sulfurtransferase: sseA (CFU_0729).
* D-Glucose 1-phosphate <=> UDP-glucose. UTP + D-Glucose 1-phosphate <=> Diphosphate + UDP-glucose (R00289, EC 2.7.7.9). Catalysed by UTP--glucose-1-phosphate uridylyltransferase: galU (CFU_1296), galU2 (CFU_1997); UTP---glucose-1-phosphate uridylyltransferase: gcd1 (CFU_2726).
* UDP-glucose <=> UDP-glucuronate. UDP-glucose + H2O + 2 NAD+ <=> UDP-glucuronate + 2 NADH + 2 H+ (R00286, EC 1.1.1.22). Catalysed by UDPglucose 6-dehydrogenase: udg (CFU_3744).
* O-Phospho-L-serine <=> L-Serine. O-Phospho-L-serine + H2O <=> L-Serine + Orthophosphate (R00582, EC 3.1.3.3). Catalysed by phosphoserine phosphatase: serB (CFU_1789).
* Ethanol <=> Acetaldehyde. Ethanol + NAD+ <=> Acetaldehyde + NADH + H+ (R00754, EC 1.1.1.1). Catalysed by alcohol dehydrogenase: CFU_3297; S-(hydroxymethyl)glutathione dehydrogenase / alcohol dehydrogenase: Alcohol dehydrogenase class III.
* D-Fructose 1-phosphate <=> Glycerone phosphate. D-Fructose 1-phosphate <=> Glycerone phosphate + D-Glyceraldehyde (R02568, EC 4.1.2.13). Catalysed by fructose-bisphosphate aldolase, class I: fbaB; fructose-bisphosphate aldolase, class II: cbbA.
* alpha-D-Glucose <=> beta-D-Glucose (R01602, EC 5.1.3.3). Catalysed by aldose 1-epimerase: CFU_0745, galM (CFU_3157).
* beta-D-Glucose <=> beta-D-Glucose 6-phosphate. ATP + beta-D-Glucose <=> ADP + beta-D-Glucose 6-phosphate (R01600, EC 2.7.1.2). Catalysed by glucokinase: glk (CFU_1446).
* alpha-D-Glucose <=> alpha-D-Glucose 6-phosphate. ATP + alpha-D-Glucose <=> ADP + alpha-D-Glucose 6-phosphate (R01786, EC 2.7.1.2). Catalysed by glucokinase: glk.
* D-Glucose 1-phosphate <=> alpha-D-Glucose 6-phosphate (R00959, EC 5.4.2.2). Catalysed by phosphoglucomutase: pgm (CFU_1723); phosphomannomutase / phosphoglucomutase: CFU_0814, pmm (CFU_2724).
* myo-Inositol <=> 2,4,6/3,5-Pentahydroxycyclohexanone. myo-Inositol + NAD+ <=> 2,4,6/3,5-Pentahydroxycyclohexanone + NADH + H+ (R01183, EC 1.1.1.18). Catalysed by myo-inositol 2-dehydrogenase / D-chiro-inositol 1-dehydrogenase: idhA (CFU_1934), CFU_1935.
* 2,4,6/3,5-Pentahydroxycyclohexanone <=> 3D-3,5/4-Trihydroxycyclohexane-1,2-dione. 2,4,6/3,5-Pentahydroxycyclohexanone <=> 3D-3,5/4-Trihydroxycyclohexane-1,2-dione + H2O (R02782, EC 4.2.1.44). Catalysed by inosose dehydratase: iolE (CFU_1942).
* 3D-3,5/4-Trihydroxycyclohexane-1,2-dione <=> 5-Deoxy-D-glucuronate. 3D-3,5/4-Trihydroxycyclohexane-1,2-dione + H2O <=> 5-Deoxy-D-glucuronate (R08603, EC 3.7.1.22). Catalysed by 3D-(3,5/4)-trihydroxycyclohexane-1,2-dione acylhydrolase (decyclizing): iolD (CFU_1941).
* 5-Deoxy-D-glucuronate <=> 2-Deoxy-5-keto-D-gluconic acid (R08503, EC 5.3.1.30). Catalysed by 5-deoxy-glucuronate isomerase: iolB (CFU_1943).
* 2-Deoxy-5-keto-D-gluconic acid <=> 2-Deoxy-5-keto-D-gluconic acid 6-phosphate. 2-Deoxy-5-keto-D-gluconic acid + ATP <=> 2-Deoxy-5-keto-D-gluconic acid 6-phosphate + ADP (R05661, EC 2.7.1.92). Catalysed by 5-dehydro-2-deoxygluconokinase: CFU_1940.
* Pyridoxine <=> Pyridoxal. Pyridoxine + NADP+ <=> Pyridoxal + NADPH + H+ (R01708, EC 1.1.1.65). Catalysed by pyridoxine 4-dehydrogenase: ydbC (CFU_3681).
* Pyridoxamine <=> Pyridoxal. Pyridoxamine + H2O + Oxygen <=> Pyridoxal + Ammonia + Hydrogen peroxide (R01710, EC 1.4.3.5). Catalysed by pyridoxamine 5'-phosphate oxidase: pdxH (CFU_3778).
* Pyridoxine <=> Pyridoxal. Pyridoxine + Oxygen <=> Pyridoxal + Hydrogen peroxide (R01711, EC 1.4.3.5). Catalysed by pyridoxamine 5'-phosphate oxidase: pdxH.
* L-Homoserine <=> O-Phospho-L-homoserine. ATP + L-Homoserine <=> ADP + O-Phospho-L-homoserine (R01771, EC 2.7.1.39). Catalysed by homoserine kinase type II: thrB (CFU_0724).
* O-Phospho-L-homoserine <=> L-Threonine. O-Phospho-L-homoserine + H2O <=> L-Threonine + Orthophosphate (R01466, EC 4.2.3.1). Catalysed by threonine synthase: thrC (CFU_2312).
* L-Homoserine <=> L-Aspartate 4-semialdehyde. L-Homoserine + NAD+ <=> L-Aspartate 4-semialdehyde + NADH + H+ (R01773, EC 1.1.1.3). Catalysed by homoserine dehydrogenase: hom (CFU_2457).
* L-Homoserine <=> L-Aspartate 4-semialdehyde. L-Homoserine + NADP+ <=> L-Aspartate 4-semialdehyde + NADPH + H+ (R01775, EC 1.1.1.3). Catalysed by homoserine dehydrogenase: hom.
* L-Homoserine <=> O-Succinyl-L-homoserine. Succinyl-CoA + L-Homoserine <=> CoA + O-Succinyl-L-homoserine (R01777, EC 2.3.1.46). Catalysed by homoserine O-acetyltransferase/O-succinyltransferase: metA (CFU_2789), metX (CFU_4153).
* Pectate <=> Digalacturonate. Pectate + H2O <=> Digalacturonate + Pectate (R02360, EC 3.2.1.15). Catalysed by polygalacturonase: pglA (CFU_0329).
* 2,4-Diketo-3-deoxy-L-fuconate <=> (S)-Lactate. 2,4-Diketo-3-deoxy-L-fuconate + H2O <=> (S)-Lactate + Pyruvate (R10691, EC 3.7.1.26). Catalysed by 2,4-didehydro-3-deoxy-L-rhamnonate hydrolase: CFU_2099.
* N-Succinyl-LL-2,6-diaminoheptanedioate <=> LL-2,6-Diaminoheptanedioate. N-Succinyl-LL-2,6-diaminoheptanedioate + H2O <=> Succinate + LL-2,6-Diaminoheptanedioate (R02734, EC 3.5.1.18). Catalysed by succinyl-diaminopimelate desuccinylase: dapE (CFU_1286), CFU_4228.
* LL-2,6-Diaminoheptanedioate <=> meso-2,6-Diaminoheptanedioate (R02735, EC 5.1.1.7). Catalysed by diaminopimelate epimerase: dapF (CFU_4033).
* meso-2,6-Diaminoheptanedioate <=> L-Lysine. meso-2,6-Diaminoheptanedioate <=> L-Lysine + CO2 (R00451, EC 4.1.1.20). Catalysed by diaminopimelate decarboxylase: lysA (CFU_0444).
* 2-Carboxy-2,5-dihydro-5-oxofuran-2-acetate <=> 3-Carboxy-cis,cis-muconate (R03307, EC 5.5.1.2). Catalysed by 3-carboxy-cis,cis-muconate cycloisomerase: pcaB (CFU_2077).
* 2-Carboxy-2,5-dihydro-5-oxofuran-2-acetate <=> 2-Oxo-2,3-dihydrofuran-5-acetate. 2-Carboxy-2,5-dihydro-5-oxofuran-2-acetate <=> 2-Oxo-2,3-dihydrofuran-5-acetate + CO2 (R03470, EC 4.1.1.44). Catalysed by 4-carboxymuconolactone decarboxylase: CFU_1531, CFU_3002.
* 3-Hydroxy-3-(4-methylpent-3-en-1-yl)glutaryl-CoA <=> 7-Methyl-3-oxo-6-octenoyl-CoA. 3-Hydroxy-3-(4-methylpent-3-en-1-yl)glutaryl-CoA <=> 7-Methyl-3-oxo-6-octenoyl-CoA + Acetate (R08090, EC 4.1.3.4). Catalysed by hydroxymethylglutaryl-CoA lyase: CFU_4249.
* 7-Methyl-3-oxo-6-octenoyl-CoA <=> 5-Methylhex-4-enoyl-CoA + Acetyl-CoA. 7-Methyl-3-oxo-6-octenoyl-CoA + CoA <=> 5-Methylhex-4-enoyl-CoA + Acetyl-CoA (R08091, EC 2.3.1.16). Catalysed by acetyl-CoA acyltransferase: fadA.
* (2E)-5-Methylhexa-2,4-dienoyl-CoA <=> 3-Hydroxy-5-methylhex-4-enoyl-CoA. (2E)-5-Methylhexa-2,4-dienoyl-CoA + H2O <=> 3-Hydroxy-5-methylhex-4-enoyl-CoA (R08093, EC 4.2.1.17). Catalysed by enoyl-CoA hydratase: paaF, CFU_2001; 3-hydroxyacyl-CoA dehydrogenase / enoyl-CoA hydratase / 3-hydroxybutyryl-CoA epimerase: fadB2.
* 3-Hydroxy-5-methylhex-4-enoyl-CoA <=> 5-Methyl-3-oxo-4-hexenoyl-CoA. 3-Hydroxy-5-methylhex-4-enoyl-CoA + NAD+ <=> 5-Methyl-3-oxo-4-hexenoyl-CoA + NADH + H+ (R08094, EC 1.1.1.35). Catalysed by 3-hydroxyacyl-CoA dehydrogenase / enoyl-CoA hydratase / 3-hydroxybutyryl-CoA epimerase: fadB2.
* 5-Methyl-3-oxo-4-hexenoyl-CoA <=> 3-Methylcrotonyl-CoA. 5-Methyl-3-oxo-4-hexenoyl-CoA + CoA <=> 3-Methylcrotonyl-CoA + Acetyl-CoA (R08095, EC 2.3.1.16). Catalysed by acetyl-CoA acyltransferase: fadA.
* 2-Aminoethylphosphonate <=> Phosphonoacetaldehyde. 2-Aminoethylphosphonate + Pyruvate <=> Phosphonoacetaldehyde + L-Alanine (R04152, EC 2.6.1.37). Catalysed by 2-aminoethylphosphonate-pyruvate transaminase: phnW (CFU_0632).
* O-Phospho-L-serine <=> 3-Phosphonooxypyruvate. O-Phospho-L-serine + 2-Oxoglutarate <=> 3-Phosphonooxypyruvate + L-Glutamate (R04173, EC 2.6.1.52). Catalysed by phosphoserine aminotransferase: serC (CFU_3755).
* 2,3,4,5-Tetrahydrodipicolinate <=> (2S,4S)-4-Hydroxy-2,3,4,5-tetrahydrodipicolinate. 2,3,4,5-Tetrahydrodipicolinate + NAD+ + H2O <=> (2S,4S)-4-Hydroxy-2,3,4,5-tetrahydrodipicolinate + NADH + H+ (R04198, EC 1.17.1.8). Catalysed by 4-hydroxy-tetrahydrodipicolinate reductase: dapB (CFU_3856).
* 2,3,4,5-Tetrahydrodipicolinate <=> (2S,4S)-4-Hydroxy-2,3,4,5-tetrahydrodipicolinate. 2,3,4,5-Tetrahydrodipicolinate + NADP+ + H2O <=> (2S,4S)-4-Hydroxy-2,3,4,5-tetrahydrodipicolinate + NADPH + H+ (R04199, EC 1.17.1.8). Catalysed by 4-hydroxy-tetrahydrodipicolinate reductase: dapB.
* Protoanemonin <=> cis-Acetylacrylate. Protoanemonin + H2O <=> cis-Acetylacrylate (R05510, EC 3.1.1.45). Catalysed by carboxymethylenebutenolidase: CFU_0260, CFU_0727.
* 2,3,4,5-Tetrahydrodipicolinate <=> N-Succinyl-2-L-amino-6-oxoheptanedioate. Succinyl-CoA + 2,3,4,5-Tetrahydrodipicolinate + H2O <=> CoA + N-Succinyl-2-L-amino-6-oxoheptanedioate (R04365, EC 2.3.1.117). Catalysed by 2,3,4,5-tetrahydropyridine-2,6-dicarboxylate N-succinyltransferase: dapD (CFU_1289).
* N-Succinyl-LL-2,6-diaminoheptanedioate <=> N-Succinyl-2-L-amino-6-oxoheptanedioate. N-Succinyl-LL-2,6-diaminoheptanedioate + 2-Oxoglutarate <=> N-Succinyl-2-L-amino-6-oxoheptanedioate + L-Glutamate (R04475, EC 2.6.1.17). Catalysed by acetylornithine/N-succinyldiaminopimelate aminotransferase: argD (CFU_3554); N-succinyldiaminopimelate aminotransferase: dapC (CFU_1290).
* cis-4-Carboxymethylenebut-2-en-4-olide <=> 2-Maleylacetate. cis-4-Carboxymethylenebut-2-en-4-olide + H2O <=> 2-Maleylacetate (R03893, EC 3.1.1.45). Catalysed by carboxymethylenebutenolidase: CFU_0260, CFU_0727.
* Chloroacetaldehyde <=> Chloroacetic acid. Chloroacetaldehyde + NAD+ + H2O <=> Chloroacetic acid + NADH + H+ (R05286, EC 1.2.1.3). Catalysed by aldehyde dehydrogenase (NAD+): CFU_0325, CFU_2195, alkH.
* Chloroacetic acid <=> Glycolate. Chloroacetic acid + H2O <=> Glycolate + Hydrochloric acid (R05287, EC 3.8.1.2). Catalysed by 2-haloacid dehalogenase: hadL (CFU_0318), CFU_1630, dhlB (CFU_1835), CFU_3630.
* trans-3-Chloro-2-propene-1-ol <=> trans-3-Chloroallyl aldehyde. trans-3-Chloro-2-propene-1-ol + NAD+ <=> trans-3-Chloroallyl aldehyde + NADH + H+ (R05233, EC 1.1.1.1). Catalysed by alcohol dehydrogenase: CFU_3297; S-(hydroxymethyl)glutathione dehydrogenase / alcohol dehydrogenase: Alcohol dehydrogenase class III.
* trans-3-Chloroallyl aldehyde <=> trans-3-Chloroacrylic acid. trans-3-Chloroallyl aldehyde + H2O <=> trans-3-Chloroacrylic acid + 2 H+ (R05237, EC 1.2.1.3). Catalysed by aldehyde dehydrogenase (NAD+): CFU_0325, CFU_2195, alkH.
* cis-3-Chloro-2-propene-1-ol <=> cis-3-Chloroallyl aldehyde. cis-3-Chloro-2-propene-1-ol + NAD+ <=> cis-3-Chloroallyl aldehyde + NADH + H+ (R05234, EC 1.1.1.1). Catalysed by alcohol dehydrogenase: CFU_3297; S-(hydroxymethyl)glutathione dehydrogenase / alcohol dehydrogenase: Alcohol dehydrogenase class III.
* cis-3-Chloroallyl aldehyde <=> cis-3-Chloroacrylic acid. cis-3-Chloroallyl aldehyde + H2O <=> cis-3-Chloroacrylic acid + 2 H+ (R05238, EC 1.2.1.3). Catalysed by aldehyde dehydrogenase (NAD+): CFU_0325, CFU_2195, alkH.
* Benzoylacetyl-CoA <=> Benzoyl-CoA. Benzoylacetyl-CoA + CoA <=> Benzoyl-CoA + Acetyl-CoA (R05506, EC 2.3.1.16). Catalysed by acetyl-CoA acyltransferase: fadA.
* Phenylpropanoate <=> cis-3-(Carboxy-ethyl)-3,5-cyclo-hexadiene-1,2-diol. Phenylpropanoate + Oxygen + NADH + H+ <=> cis-3-(Carboxy-ethyl)-3,5-cyclo-hexadiene-1,2-diol + NAD+ (R06782, EC 1.14.12.19). Catalysed by 3-phenylpropionate/trans-cinnamate dioxygenase ferredoxin reductase component: mocF; 3-phenylpropionate/trans-cinnamate dioxygenase ferredoxin component: mocE.
* cis-2-Chloro-4-carboxymethylenebut-2-en-1,4-olide <=> 2-Chloromaleylacetate. cis-2-Chloro-4-carboxymethylenebut-2-en-1,4-olide + H2O <=> 2-Chloromaleylacetate (R05511, EC 3.1.1.45). Catalysed by carboxymethylenebutenolidase: CFU_0260, CFU_0727.
* trans-4-Carboxymethylenebut-2-en-4-olide <=> 2-Maleylacetate. trans-4-Carboxymethylenebut-2-en-4-olide + H2O <=> 2-Maleylacetate (R06838, EC 3.1.1.45). Catalysed by carboxymethylenebutenolidase: CFU_0260, CFU_0727.
* N-Cyclohexylformamide <=> Cyclohexyl isocyanide. N-Cyclohexylformamide <=> Cyclohexyl isocyanide + H2O (R05771, EC 4.2.1.103). Catalysed by cyclohexyl-isocyanide hydratase: CFU_1980.
* 2,5-Dichloro-carboxymethylenebut-2-en-4-olide <=> 2,5-Dichloro-4-oxohex-2-enedioate. 2,5-Dichloro-carboxymethylenebut-2-en-4-olide + H2O <=> 2,5-Dichloro-4-oxohex-2-enedioate (R06835, EC 3.1.1.45). Catalysed by carboxymethylenebutenolidase: CFU_0260, CFU_0727.
* 1-Hydroxymethylnaphthalene <=> 1-Naphthaldehyde. 1-Hydroxymethylnaphthalene + NAD+ <=> 1-Naphthaldehyde + NADH + H+ (R06917, EC 1.1.1.1). Catalysed by alcohol dehydrogenase: CFU_3297; S-(hydroxymethyl)glutathione dehydrogenase / alcohol dehydrogenase: Alcohol dehydrogenase class III.
* (2-Naphthyl)methanol <=> 2-Naphthaldehyde. (2-Naphthyl)methanol + NAD+ <=> 2-Naphthaldehyde + NADH + H+ (R06927, EC 1.1.1.1). Catalysed by alcohol dehydrogenase: CFU_3297; S-(hydroxymethyl)glutathione dehydrogenase / alcohol dehydrogenase: Alcohol dehydrogenase class III.
* 2-Phenylacetamide <=> Phenylacetic acid. 2-Phenylacetamide + H2O <=> Phenylacetic acid + Ammonia (R02540, EC 3.5.1.4). Catalysed by amidase: amiE.
* Benzamide <=> Benzoate. Benzamide + H2O <=> Benzoate + Ammonia (R05590, EC 3.5.1.4). Catalysed by amidase: amiE.
* Trinitrotoluene <=> 4-Hydroxylamino-2,6-dinitrotoluene. Trinitrotoluene + 2 NADPH + 2 H+ <=> 4-Hydroxylamino-2,6-dinitrotoluene + 2 NADP+ + H2O (R08014, EC 1.-.-.-). Catalysed by N-ethylmaleimide reductase: CFU_0354, morB (CFU_0360), CFU_2595.
* Trinitrotoluene <=> 4-Hydroxylamino-2,6-dinitrotoluene. Trinitrotoluene + 2 NADH + 2 H+ <=> 4-Hydroxylamino-2,6-dinitrotoluene + 2 NAD+ + H2O (R08017, EC 1.-.-.-). Catalysed by N-ethylmaleimide reductase: CFU_0354, morB, CFU_2595.
* Trinitrotoluene <=> 2-Hydroxylamino-4,6-dinitrotoluene. Trinitrotoluene + 2 NADH + 2 H+ <=> 2-Hydroxylamino-4,6-dinitrotoluene + 2 NAD+ + H2O (R08042, EC 1.-.-.-). Catalysed by N-ethylmaleimide reductase: CFU_0354, morB, CFU_2595.
* 5-Fluoromuconolactone <=> 2-Maleylacetate. 5-Fluoromuconolactone + H2O <=> 2-Maleylacetate + Hydrofluoric acid (R08120, EC 3.1.1.45). Catalysed by carboxymethylenebutenolidase: CFU_0260, CFU_0727.
* 4-Fluoromuconolactone <=> 2-Maleylacetate. 4-Fluoromuconolactone + H2O <=> 2-Maleylacetate + Hydrofluoric acid (R08121, EC 3.1.1.45). Catalysed by carboxymethylenebutenolidase: CFU_0260, CFU_0727.
* L-Fucono-1,5-lactone <=> L-Fuconate. L-Fucono-1,5-lactone + H2O <=> L-Fuconate (R10689, EC 3.1.1.120). Catalysed by L-fucono-1,5-lactonase: CFU_1199.
* L-Fuconate <=> 2-Dehydro-3-deoxy-L-fuconate. L-Fuconate <=> 2-Dehydro-3-deoxy-L-fuconate + H2O (R03688, EC 4.2.1.68). Catalysed by L-fuconate dehydratase: CFU_2100.
* 2-Dehydro-3-deoxy-L-fuconate <=> 2,4-Diketo-3-deoxy-L-fuconate. 2-Dehydro-3-deoxy-L-fuconate + NAD+ <=> 2,4-Diketo-3-deoxy-L-fuconate + NADH + H+ (R10690, EC 1.1.1.434). Catalysed by 2-dehydro-3-deoxy-L-fuconate 4-dehydrogenase: ucpA (CFU_2098).
* 2,3,5-Trichlorodienelactone <=> 2,3,5-Trichloromaleylacetate. 2,3,5-Trichlorodienelactone + H2O <=> 2,3,5-Trichloromaleylacetate (R09136, EC 3.1.1.45). Catalysed by carboxymethylenebutenolidase: CFU_0260, CFU_0727.
* 3-Chloro-2-methyldienelactone <=> 3-Chloro-2-methylmaleylacetate. 3-Chloro-2-methyldienelactone + H2O <=> 3-Chloro-2-methylmaleylacetate (R09220, EC 3.1.1.45). Catalysed by carboxymethylenebutenolidase: CFU_0260, CFU_0727.
* 2-Chloro-5-methyl-cis-dienelactone <=> 2-Chloro-5-methylmaleylacetate. 2-Chloro-5-methyl-cis-dienelactone + H2O <=> 2-Chloro-5-methylmaleylacetate (R09222, EC 3.1.1.45). Catalysed by carboxymethylenebutenolidase: CFU_0260, CFU_0727.
* 3-Hydroxyaminophenol <=> Aminohydroquinone (R06988, EC 5.4.4.3). Catalysed by 3-(hydroxyamino)phenol mutase: glnA (CFU_3539).
* 3-Hydroxyaminophenol <=> 4-Aminocatechol (R09284, EC 5.4.4.3). Catalysed by 3-(hydroxyamino)phenol mutase: glnA.
* 1D-chiro-Inositol <=> 1-Keto-D-chiro-inositol. 1D-chiro-Inositol + NAD+ <=> 1-Keto-D-chiro-inositol + NADH + H+ (R09951, EC 1.1.1.369). Catalysed by myo-inositol 2-dehydrogenase / D-chiro-inositol 1-dehydrogenase: idhA, CFU_1935.
* Methanesulfonic acid <=> Sulfite. Methanesulfonic acid + Reduced FMN + Oxygen <=> FMN + Sulfite + H2O + Formaldehyde (R10206, EC 1.14.14.34, 1.14.14.5). Catalysed by FMN reductase: ssuE (CFU_3032); alkanesulfonate monooxygenase: ssuD (CFU_3029).
* beta-L-Fucopyranose <=> L-Fucono-1,5-lactone. beta-L-Fucopyranose + NADP+ <=> L-Fucono-1,5-lactone + NADPH + H+ (R13105, EC 1.1.1.435). Catalysed by L-fucose dehydrogenase: sdr3 (CFU_2101).
* 3,24-Dioxocholest-4-en-26-oyl-CoA <=> 3-Oxochol-4-en-24-oyl-CoA. 3,24-Dioxocholest-4-en-26-oyl-CoA + CoA <=> 3-Oxochol-4-en-24-oyl-CoA + Propanoyl-CoA (R13467, EC 2.3.1.16). Catalysed by acetyl-CoA acyltransferase: fadA.
* 3,22-Dioxochol-4-en-24-oyl-CoA <=> 3-Oxopregnene-20-carboxyl-CoA. 3,22-Dioxochol-4-en-24-oyl-CoA + CoA <=> 3-Oxopregnene-20-carboxyl-CoA + Acetyl-CoA (R13471, EC 2.3.1.16). Catalysed by acetyl-CoA acyltransferase: fadA.
* 3-[(3aS,4S,5R,7aS)-5-Hydroxy-7a-methyl-1-oxooctahydro-1H-inden-4-yl]-3-oxopropanoyl-CoA <=> (3aS,4S,5R,7aS)-5-Hydroxy-7a-methyl-1-oxooctahydro-1H-indene-4-carboxyl-CoA + Acetyl-CoA. 3-[(3aS,4S,5R,7aS)-5-Hydroxy-7a-methyl-1-oxooctahydro-1H-inden-4-yl]-3-oxopropanoyl-CoA + CoA <=> (3aS,4S,5R,7aS)-5-Hydroxy-7a-methyl-1-oxooctahydro-1H-indene-4-carboxyl-CoA + Acetyl-CoA (R13479, EC 2.3.1.16). Catalysed by acetyl-CoA acyltransferase: fadA.
* 9-Carboxy-6-methyl-3,7-dioxononanoyl-CoA <=> 7-Carboxy-4-methyl-5-oxoheptanoyl-CoA. 9-Carboxy-6-methyl-3,7-dioxononanoyl-CoA + CoA <=> 7-Carboxy-4-methyl-5-oxoheptanoyl-CoA + Acetyl-CoA (R13483, EC 2.3.1.16). Catalysed by acetyl-CoA acyltransferase: fadA.

Other genes on the map
* CFU_1208: alpha-methylacyl-CoA racemase [K01796; EC 5.1.99.4]
* fucU (CFU_2193): sugar binding or transport, RbsD/FucU [K02431; EC 5.1.3.29]
* fdx2 (CFU_3123): Ferredoxin, 2Fe-2S [K04755]

The pathway described above: Microbial metabolism in diverse environments - Collimonas fungivorans
KEGG pathway cfu01120

Modules complete in this genome
* Pentose phosphate pathway (Pentose phosphate cycle) (M00004)
* Pentose phosphate pathway, oxidative phase, glucose-6P => ribulose-5P (M00006)
* Pentose phosphate pathway, non-oxidative phase, fructose-6P => ribose-5P (M00007)
* Entner-Doudoroff pathway, glucose-6P => glyceraldehyde-3P + pyruvate (M00008)
* CAM (Crassulacean acid metabolism), dark (M00168)
* Methylcitrate cycle (M00982)

Related pathways
* Glycolysis / Gluconeogenesis; Citrate cycle (TCA cycle); Pentose phosphate pathway; Fructose and mannose metabolism; Ascorbate and aldarate metabolism; Purine metabolism; Glycine, serine and threonine metabolism; Lysine biosynthesis; Lysine degradation; Tyrosine metabolism; Phenylalanine metabolism; Chlorocyclohexane and chlorobenzene degradation; Benzoate degradation; Fluorobenzoate degradation; Phosphonate and phosphinate metabolism; Inositol phosphate metabolism; Pyruvate metabolism; Dioxin degradation; Xylene degradation; Toluene degradation; Chloroalkane and chloroalkene degradation; Naphthalene degradation; Aminobenzoate degradation; Glyoxylate and dicarboxylate metabolism; Nitrotoluene degradation; Styrene degradation; Methane metabolism; Carbon fixation by Calvin cycle; Other carbon fixation pathways; Vitamin B6 metabolism; Nicotinate and nicotinamide metabolism; Pinene, camphor and geraniol degradation; Nitrogen metabolism; Sulfur metabolism; Caprolactam degradation
